# Caprolactam degradation - Aureimonas sp. AU20
KEGG pathway aua00930
Organism: Aureimonas sp. AU20 (Prokaryotes > Bacteria > Alphaproteobacteria > Aureimonas)
Projected from a reference pathway through KEGG orthologs, so not all of it need apply to this organism.
Class: Metabolism > Xenobiotics biodegradation and metabolism

Reactions:
epsilon-Caprolactone => 6-Hydroxyhexanoic acid. epsilon-Caprolactone + H2O <=> 6-Hydroxyhexanoic acid (R03751, EC 3.1.1.17). Catalysed by gluconolactonase: M673_08940, M673_17745, M673_20615.
5-Carboxy-2-pentenoyl-CoA => (3S)-3-Hydroxyadipyl-CoA. 5-Carboxy-2-pentenoyl-CoA + H2O <=> (3S)-3-Hydroxyadipyl-CoA (R06942, EC 4.2.1.17). Catalysed by 3-hydroxyacyl-CoA dehydrogenase / enoyl-CoA hydratase / 3-hydroxybutyryl-CoA epimerase: M673_09575, M673_14395.
(3S)-3-Hydroxyadipyl-CoA => 3-Oxoadipyl-CoA. (3S)-3-Hydroxyadipyl-CoA + NAD+ <=> 3-Oxoadipyl-CoA + NADH + H+ (R06941, EC 1.1.1.35). Catalysed by 3-hydroxyacyl-CoA dehydrogenase / enoyl-CoA hydratase / 3-hydroxybutyryl-CoA epimerase: M673_09575, M673_14395.
Cyclohexyl isocyanide => N-Cyclohexylformamide. N-Cyclohexylformamide <=> Cyclohexyl isocyanide + H2O (R05771, EC 4.2.1.103). Catalysed by cyclohexyl-isocyanide hydratase: M673_22285.
